Pathway: Flagellar assembly - Sphingopyxis sp. QXT-31
KEGG pathway sphq02040
Organism: Sphingopyxis sp. QXT-31 (Prokaryotes > Bacteria > Alphaproteobacteria > Sphingopyxis)
The steps and any description are KEGG's general ones. This genome's genes are matched to them by orthology.
Class: Cellular Processes > Cell motility

[Genes]
- BWQ93_08930: flagellar hook-basal body complex protein FliE [K02408]
- BWQ93_08935: flagellar M-ring protein FliF [K02409]
- BWQ93_08940: ABC transporter [K02410]
- BWQ93_08945: flagellar biosynthetic protein [K02411]
- fliI (BWQ93_08950): flagellum-specific ATP synthase FliI [K02412; EC 7.4.2.8]
- BWQ93_08960: hypothetical protein [K02414]
- BWQ93_08965: flagellar basal body-associated protein FliL [K02415]
- BWQ93_08970: hypothetical protein [K02416]
- BWQ93_08975: flagellar motor switch protein FliN [K02417]
- BWQ93_08980: flagellar biogenesis protein FliO [K02418]
- BWQ93_08985: flagellar biosynthetic protein FliP [K02419]
- BWQ93_08990: flagellar biosynthetic protein FliQ [K02420]
- BWQ93_08995: flagellar biosynthetic protein FliR [K02421]
- BWQ93_09105: flagellar biosynthesis protein FlhA [K02400]
- BWQ93_09000: flagellar biosynthesis protein FlhB [K02401]
- flgB (BWQ93_09080): flagellar basal body rod protein FlgB [K02387]
- BWQ93_09075: flagellar basal body rod protein FlgC [K02388]
- BWQ93_09070: flagellar hook capping protein [K02389]
- BWQ93_09065: flagellar biosynthesis protein FlgG [K02390]
- BWQ93_09060: flagellar biosynthesis protein FlgF [K02391]
- BWQ93_09055: flagellar basal-body rod protein FlgG [K02392]
- BWQ93_09050: flagellar biosynthesis protein FlgH [K02393]
- BWQ93_09045: flagellar biosynthesis protein FlgI [K02394]
- BWQ93_09040: peptidoglycan hydrolase [K02395]
- BWQ93_09035: flagellar hook-associated protein FlgK [K02396]
- BWQ93_09030: flagellin-like protein [K02397]
- BWQ93_08925: flagellin [K02406]
- BWQ93_09005: flagellar hook-associated 2-like protein [K02407]
- BWQ93_09010: flagellar protein FliS [K02422]
- BWQ93_09025: flagellar motor stator protein MotA [K02556]
- BWQ93_09020: flagellar motor protein MotB [K02557]
- BWQ93_09090: flagellar biosynthesis anti-sigma factor FlgM [K02398]
- BWQ93_10475: RNA polymerase sigma factor RpoD [K03086]
- BWQ93_09015: sigma-54-dependent Fis family transcriptional regulator [K10941]
- BWQ93_16385: RNA polymerase sigma-54 factor [K03092]
- BWQ93_09110: RNA polymerase subunit sigma-70 [K02405]
